One subsystem of AGORA2 Escherichia coli MP021017 12, a genome-scale metabolic model of Escherichia coli MP021017 12, version 2.01: 27 reactions and 31 genes.

reaction | equation | compartment | EC | gene rule | PMID
1,4-beta-D-Glucan glucohydrolase | cellobiose + H2O => 2 D-glucose | cytosol | 3.2.1.21 | WP_001410513.1 | -
beta-glucosidase (methyl-alpha-D-glucoside) | H2O + alpha-Methyl-D-glucoside <=> D-glucose + methanol | cytosol | 3.2.1.21 | WP_001410513.1 | -
beta-glucosidase | H2O + beta-Methylglucoside <=> D-glucose + methanol | cytosol | 3.2.1.21 | WP_001410513.1 | -
Maltose phosphorylase | Maltose + phosphate <=> beta D-Glucose 1-phosphate + D-glucose | cytosol | 2.4.1.8 | ECMP02101712_RS16670 and ECMP02101712_RS16670 | -
alpha,alpha-Trehalose:orthophosphate beta-D-glucosyltransferase | phosphate + Trehalose <=> beta D-Glucose 1-phosphate + D-glucose | cytosol | 2.4.1.64 | ECMP02101712_RS16670 and ECMP02101712_RS16670 | -
Sucrose:sucrose 1F-beta-D-fructosyltransferase | 2 Sucrose <=> 1F-beta-D-Fructosylsucrose + D-glucose | cytosol | - | WP_001295348.1 or ECMP02101712_RS18665 | -
beta-glucoside kinase, cellobiose kinase | ATP + cellobiose => 6-Phospho-beta-D-glucosyl-(1,4)-D-glucose + ADP + H+ | cytosol | - | ECMP02101712_RS17830 or WP_001409060.1 | -
beta-fructofuranosidase | H2O + Sucrose 6-phosphate => D-Fructose + D-Glucose 6-phosphate | cytosol | 3.2.1.26 | ECMP02101712_RS00885 | -
alpha,alpha-trehalose-phosphate synthase (UDP-forming) | D-Glucose 6-phosphate + UDPglucose => H+ + alpha,alpha-Trehalose 6-phosphate + UDP | cytosol | 2.4.1.15 | ECMP02101712_RS13820 | -
trehalose-6-phosphate hydrolase | H2O + alpha,alpha-Trehalose 6-phosphate => D-Glucose 6-phosphate + D-glucose | cytosol | 3.2.1.93 | ECMP02101712_RS02305 | -
trehalose-phosphatase | H2O + alpha,alpha-Trehalose 6-phosphate => phosphate + Trehalose | cytosol | 3.1.3.12 | ECMP02101712_RS13815 | -
maltose trehalose isomerase | Trehalose <=> Maltose | cytosol | 5.4.99.16 | WP_001687903.1 or ECMP02101712_RS09160 | -
Amylomaltase (maltotriose) | Maltose + maltotriose => D-glucose + Maltotetraose | cytosol | 2.4.1.25 | ECMP02101712_RS06465 | -
Amylomaltase (maltotetraose) | Maltose + Maltotetraose => D-glucose + maltopentaose | cytosol | 2.4.1.25 | ECMP02101712_RS06465 | -
Amylomaltase (maltopentaose) | Maltose + maltopentaose => D-glucose + Maltohexaose | cytosol | 2.4.1.25 | ECMP02101712_RS06465 | -
Amylomaltase (maltohexaose) | Maltose + Maltohexaose => D-glucose + maltoheptaose | cytosol | 2.4.1.25 | ECMP02101712_RS06465 | -
Maltodextrin phosphorylase (maltoheptaose) | maltoheptaose + phosphate <=> D-Glucose 1-phosphate + Maltohexaose | cytosol | 2.4.1.1 | ECMP02101712_RS06460 or WP_001691921.1 | -
3 phospho D glyceroyl phosphate alpha D glucose 1 phosphate 6 phosphotransferase | 3-Phospho-D-glyceroyl phosphate + D-Glucose 1-phosphate <=> 3-Phospho-D-glycerate + Alpha-D-Glucose 1,6-bisphosphate | cytosol | - | ECMP02101712_RS03930 | -
Maltodextrin phosphorylase (maltopentaose) | maltopentaose + phosphate <=> D-Glucose 1-phosphate + Maltotetraose | cytosol | 2.4.1.1 | WP_001691921.1 or ECMP02101712_RS06460 | -
Maltodextrin phosphorylase (maltohexaose) | Maltohexaose + phosphate <=> D-Glucose 1-phosphate + maltopentaose | cytosol | 2.4.1.1 | WP_001691921.1 or ECMP02101712_RS06460 | -
Alpha-Glucosidase | H2O + Maltose => 2 D-glucose | cytosol | 3.2.1.20 | (WP_001544238.1 or WP_001411305.1) or ECMP02101712_RS21235 or ECMP02101712_RS19915 | -
maltose O-acetyltransferase | Acetyl-CoA + Maltose <=> Acetyl-maltose + CoA | cytosol | 2.3.1.79 | WP_000102564.1 or ECMP02101712_RS20950 | -
Alpha, Alpha-Trehalase | H2O + Trehalose => 2 D-glucose | cytosol | 3.2.1.28 | WP_000934218.1 or ECMP02101712_RS05990 or (ECMP02101712_RS15240 or WP_000945899.1) | -
glycogen synthase (ADPGlc) | ADP alpha-D-glucoside(2-) => ADP + Glycogen + H+ | cytosol | 2.4.1.21 | ECMP02101712_RS06405 | -
glycogen phosphorylase | Glycogen + phosphate => D-Glucose 1-phosphate | cytosol | - | (ECMP02101712_RS06460 or WP_001691921.1) or (ECMP02101712_RS06410 or WP_000993449.1) | -
maltose-6-phosphate hydrolase | H2O + Maltose 6-phosphate => D-Glucose 6-phosphate + D-glucose | cytosol | 3.2.1.122 | ECMP02101712_RS05050 | -
UDPglucose Pyrophosphohydrolase | H2O + UDPglucose => D-Glucose 1-phosphate + 2 H+ + UMP | cytosol | 3.6.1.45, 3.6.1.8, 3.6.1.9 | ECMP02101712_RS20845 | -

Genes: ECMP02101712_RS06465, WP_001410513.1, ECMP02101712_RS17830, WP_001409060.1, ECMP02101712_RS00885, ECMP02101712_RS03930, ECMP02101712_RS06460, WP_001691921.1, ECMP02101712_RS06410, WP_000993449.1, ECMP02101712_RS06405, WP_001544238.1, WP_001411305.1, ECMP02101712_RS21235, ECMP02101712_RS19915, ECMP02101712_RS05050, WP_000102564.1, ECMP02101712_RS20950, ECMP02101712_RS16670, WP_001687903.1, ECMP02101712_RS09160, WP_001295348.1, ECMP02101712_RS18665, ECMP02101712_RS02305, ECMP02101712_RS13815, ECMP02101712_RS13820, WP_000934218.1, ECMP02101712_RS05990, ECMP02101712_RS15240, WP_000945899.1, ECMP02101712_RS20845

Subsystem: Starch and sucrose metabolism